Ubiquinone and other terpenoid-quinone biosynthesis in Clostridium acetobutylicum ATCC 824
Subsystem of Clostridium acetobutylicum ATCC 824 (ModelSEED/ProjectNotebooks), a genome-scale metabolic model of Clostridium acetobutylicum ATCC 824. It holds 4 reactions and 3 genes.
The model file names no subsystems; reactions are grouped by the subsystem or pathway that their identifiers have in BiGG, VMH, KEGG or MetaCyc, so a group may be only a fragment of its pathway.

1. L-Tyrosine:2-oxoglutarate aminotransferase (rxn00527), EC 2.6.1.1, 2.6.1.5, 2.6.1.57
   L-Tyrosine + 2-Oxoglutarate <-> p-hydroxyphenylpyruvate + L-Glutamate  (cytosol)
   Genes: peg_3160

2. rxn03394, EC 1.14.13.-
   NADPH + H+ + O2 + 2-Octaprenylphenol -> 2-Octaprenyl-6-hydroxyphenol + NADP + H2O  (cytosol)
   Genes: peg_209

3. rxn03397, EC 2.1.1.201
   2-Octaprenyl-6-methoxy-1,4-benzoquinone + S-Adenosyl-L-methionine -> S-Adenosyl-homocysteine + H+ + 2-Octaprenyl-3-methyl-6-methoxy-1,4-benzoquinone  (cytosol)
   Genes: peg_2594

4. rxn04674, EC 2.1.1.163
   Demethylphylloquinone + S-Adenosyl-L-methionine -> S-Adenosyl-homocysteine + H+ + Vitamin K1  (cytosol)
   Genes: peg_2594

Genes: peg_3160, peg_209, peg_2594